AGORA2 Klebsiella pneumoniae UHKPC24: Xenobiotics metabolism
Organism: Klebsiella pneumoniae UHKPC24
68 reactions and 58 genes.
Reactions are grouped by the subsystem they have in other AGORA2 strains.

1. Atrazine: acetone transferase
   2 Atrazine + O2 ⇌ 2 Acetone + 2 Deisopropylatrazine  (cytoplasm)
   Genes: WP_004151219.1

2. Deethylatrazine monooxygenase
   2 Deethylatrazine + O2 ⇌ 2 Acetone + 2 Deisopropyldeethylatrazine  (cytoplasm)
   Genes: WP_004151219.1

3. Deisopropylatrazine monooxygenase
   2 Deisopropylatrazine + O2 ⇌ 2 Acetaldehyde + 2 Deisopropyldeethylatrazine  (cytoplasm)
   Genes: WP_004151219.1

4. Atrazine: Deethylatrazine methyltransferase
   2 Atrazine + O2 ⇌ 2 Acetaldehyde + 2 Deethylatrazine  (cytoplasm)
   Genes: WP_004151219.1

5. fluoroacetaldehyde:L-threonine aldehydetransferase
   Fluoroacetaldehyde + L-threonine ⇌ 4-Fluoro-L-threonine + Acetaldehyde  (cytoplasm)
   Genes: WP_004149616.1

6. alcophosphamide:NAD+ oxidoreductase
   Aldophosphamide + H+ + NADH ⇌ Alcophosphamide + NAD+  (cytoplasm)
   Genes: HK35_RS04320 or HK35_RS25980 or WP_002904422.1 or WP_004151164.1 or HK35_RS0127080 or WP_004151427.1 or HK35_RS08320 or HK35_RS07990 or WP_002901258.1 or WP_004151585.1 or HK35_RS23010 or WP_002901714.1 or WP_002886990.1 or HK35_RS10115

7. 2-carboxybenzaldehyde dehydrogenase
   H2O + NAD+ + o-Formylbenzoic acid ⇌ 2 H+ + NADH + Phthalate  (cytoplasm)
   Genes: WP_004884666.1 or WP_002913227.1 or HK35_RS23630 or WP_002920570.1 or HK35_RS21435

8. 2-Hydroxy-6-oxo-6-(2-carboxyphenyl)-hexa-2,4-dienoate hydrolase
   2-Hydroxy-6-oxo-6-(2-carboxyphenyl)-hexa-2,4-dienoate + H2O ⇌ H+ + 2-Oxopent-4-enoate + Phthalate  (cytoplasm)
   Genes: HK35_RS06260

9. 2-Hydroxy-6-oxo-(2-aminophenyl)-hexa-2,4-dienoate benzoylhydrolase
   2-Hydroxy-6-oxo-(2-aminophenyl)-hexa-2,4-dienoate + H2O ⇌ anthranilate + H+ + 2-Oxopent-4-enoate  (cytoplasm)
   Genes: HK35_RS06260

10. 2-Hydroxy-6-oxo-octa-2,4-dienoate acylhydrolase
   2-Hydroxy-6-oxo-octa-2,4-dienoate + H2O ⇌ H+ + 2-Oxopent-4-enoate + Propionate  (cytoplasm)
   Genes: HK35_RS06260

11. Cyclohexylamine:oxygen oxidoreductase (deaminating)
   Cyclohexylamine + H2O + O2 → Cyclohexanone + Hydrogen peroxide + Ammonium  (cytoplasm)
   Genes: WP_004152217.1 or WP_002914076.1 or HK35_RS22220

12. (1-Hydroxycyclohexan-1-yl)acetyl-CoA cyclohexanone-lyase
   (1-Hydroxycyclohexan-1-yl)acetyl-CoA ⇌ Acetyl-CoA + Cyclohexanone + H+  (cytoplasm)
   Genes: HK35_RS03895 or WP_004151836.1

13. Cyclohexane Reductase (NADH)
   Cyclohexane + H+ + NADH + O2 → Cyclohexanol + H2O + NAD+  (cytoplasm)
   Genes: WP_004151219.1

14. Chlorobenzene Reductase
   H+ + Monochlorobenzene + NADH + O2 → 3-Chloro-cis-1,2-dihydroxycyclohexa-3,5-diene + NAD+  (cytoplasm)
   Genes: HK35_RS01450

15. cis-3-Chloro-2-propene-1-ol:NAD+ oxidoreductase
   cis-3-Chloro-2-propene-1-ol + NAD+ ⇌ cis-3-Chloroallyl aldehyde + H+ + NADH  (cytoplasm)
   Genes: HK35_RS08320 or WP_004151427.1 or HK35_RS0127080 or WP_004151164.1 or HK35_RS25980 or WP_002904422.1 or HK35_RS04320 or HK35_RS10115 or WP_002901714.1 or WP_002886990.1 or HK35_RS23010 or WP_004151585.1 or WP_002901258.1 or HK35_RS07990

16. Cephalosporin-C acetylhdrolase
   Cephalosporin C + H2O ⇌ Acetate + Deacetylcephalosporin C + H+  (cytoplasm)
   Genes: WP_002883417.1

17. 9H-carbazole,NADH:oxygen oxidoreductase (2,3-hydroxylating)
   Carbazole + H+ + NADH + O2 → 2-Aminobiphenyl-2,3-diol + NAD+  (cytoplasm)
   Genes: HK35_RS01450

18. Dibenzo-p-dioxin Reductase
   Dibenzo-p-dioxin + NADH + O2 → NAD+ + 2,2,3-Trihydroxydiphenylether  (cytoplasm)
   Genes: HK35_RS01450

19. Malonyl-CoA:3,4-dichloroaniline N-malonyltransferase
   3,4-Dichloroaniline + Malonyl-CoA ⇌ N-(3,4-Dichlorophenyl)-malonamate + CoA  (cytoplasm)
   Genes: HK35_RS08470 or WP_002906551.1

20. 1,4-Dichlorobenzene Reductase
   1,4-Dichlorobenzene + H+ + NADH + O2 → 3,6-Dichloro-cis-1,2-dihydroxycyclohexa-3,5-diene + NAD+  (cytoplasm)
   Genes: HK35_RS01450

21. Dichloromethane chloride-lyase (chloride-hydrolysing)
   Dichloromethane + H2O ⇌ 2 Hydrochloric Acid + formaldehyde  (cytoplasm)
   Genes: WP_002883383.1 or HK35_RS16270 or HK35_RS07680

22. formaldehyde:NAD+ oxidoreductase (mycothiol-formylating)
   formaldehyde + Mycothiol + NAD+ ⇌ H+ + NADH + S-Formylmycothiol  (cytoplasm)
   Genes: WP_004884666.1 or WP_002913227.1 or HK35_RS23630 or WP_002920570.1 or HK35_RS21435

23. 5,6-dihydro-5-fluorouracil amidohydrolase
   5,6-Dihydro-5-fluorouracil + H2O ⇌ alpha-Fluoro-beta-ureidopropionic acid + H+  (cytoplasm)
   Genes: HK35_RS18310 or HK35_RS05095 or HK35_RS00125

24. Dibenzofuran Reductase
   Dibenzofuran + H+ + NADH + O2 → NAD+ + 2,2,3-Trihydroxybiphenyl  (cytoplasm)
   Genes: HK35_RS01450

25. 5-deoxy-5-fluorocytidine aminohydrolase
   5-Deoxy-5-fluorocytidine + H2O + H+ ⇌ 5-Deoxy-5-fluorouridine + Ammonium  (cytoplasm)
   Genes: HK35_RS19755

26. 2,5-Dioxopiperazine amidohydrolase
   2,5-Dioxopiperazine + H2O ⇌ Glycylglycine  (cytoplasm)
   Genes: WP_002904788.1

27. Ethylbenzene Reductase
   Ethylbenzene + H+ + NADH + O2 → cis-1,2-Dihydro-3-ethylcatechol + NAD+  (cytoplasm)
   Genes: HK35_RS01450

28. Fluorobenzene Reductase: NADPH
   Fluorobenzene + H+ + NADH + O2 → 1-Fluorocyclohexadiene-cis,cis-1,2-diol + NAD+  (cytoplasm)
   Genes: HK35_RS01450

29. Fluorobenzene Reductase: NADH
   Fluorobenzene + H+ + NADH + O2 → 4-Fluorocyclohexadiene-cis,cis-1,2-diol + NAD+  (cytoplasm)
   Genes: HK35_RS01450

30. 4-formylbenzenesulfonate:NAD+ oxidoreductase
   4-Sulfobenzaldehyde + H2O + NAD+ ⇌ 4-Sulfobenzoate + 2 H+ + NADH  (cytoplasm)
   Genes: WP_004151217.1

31. ATP:5-fluorodeoxyuridine 5-phosphotransferase
   5-Fluorodeoxyuridine + ATP ⇌ 5-Fluorodeoxyuridine monophosphate + ADP  (cytoplasm)
   Genes: WP_002915158.1

32. fluorene,NADH:oxygen oxidoreductase
   Diphenylenemethane + H+ + NADH + O2 → Diphenylene carbinol + H2O + NAD+  (cytoplasm)
   Genes: HK35_RS01450

33. ATP:5-fluorouridine 5-phosphotransferase
   5-Fluorouridine + ATP ⇌ 5-Fluorouridine monophosphate + ADP  (cytoplasm)
   Genes: WP_004197968.1 or HK35_RS06380

34. 5-fluorouridine monophosphate:diphosphate phospho-alpha-D-ribosyl-transferase
   5-Fluorouracil + H+ + 5-Phospho-alpha-D-ribose 1-diphosphate ⇌ 5-Fluorouridine monophosphate + Diphosphate  (cytoplasm)
   Genes: HK35_RS15480 or WP_002913213.1

35. ATP:guanidinoethyyl-methyl-phosphate phosphotransferase
   ATP + Guanidinoethyl methyl phosphate ⇌ ADP + H+ + N-Phosphoguanidinoethyl methyl phosphate  (cytoplasm)
   Genes: HK35_RS22570

36. 4-Hydroxybenzoylformate carboxy-lyase
   4-Hydroxybenzoylformate + H+ ⇌ 4-Hydroxybenzaldehyde (iJN746) + CO2  (cytoplasm)
   Genes: HK35_RS01460 or HK35_RS24885

37. Trichloroethanol:NAD+ Oxidoreductase, EC 1.1.1.1
   Chloral Hydrate + H+ + NADH → Trichloroethanol + H2O + NAD+  (cytoplasm)
   Genes: HK35_RS25980 or WP_002904422.1 or HK35_RS04320 or HK35_RS0127080 or WP_004151427.1 or HK35_RS08320 or WP_004151164.1 or WP_002901258.1 or HK35_RS07990 or HK35_RS10115 or WP_002901714.1 or WP_002886990.1 or HK35_RS23010 or WP_004151585.1
   KEGG R07105

38. 4-Hydroxymethylsalicylaldehyde: NAD+ Oxidoreductase
   2-Hydroxy-4-hydroxymethyl-benzaldehyde + H2O + NAD+ ⇌ 4-Hydroxymethylsalicylate + 2 H+ + NADH  (cytoplasm)
   Genes: WP_004884666.1 or WP_002913227.1 or WP_002920570.1 or HK35_RS23630 or HK35_RS21435

39. 1-Hydroxy-2-naphthaldehyde: NAD+ Oxidoreductase
   1-Hydroxy-2-naphthaldehyde + H2O + NAD+ ⇌ 1-Hydroxy-2-naphthoate + 2 H+ + NADH  (cytoplasm)
   Genes: WP_004884666.1 or WP_002913227.1 or WP_002920570.1 or HK35_RS23630 or HK35_RS21435

40. 2-hydroxy-6-oxocyclohexane-1-carbonyl-CoA hydrolase (decyclizing)
   6-Oxo-2-hydroxycyclohexane-1-carboxyl-CoA + H2O ⇌ 3-Hydroxypimelyl-CoA + H+  (cytoplasm)
   Genes: WP_004151123.1 or HK35_RS00265

41. 6-oxocyclohex-1-ene-1-carbonyl-CoA hydrolase (decyclizing)
   6-Ketoxycyclohex-1-ene-1-carboxyl-CoA + 2 H2O ⇌ 3-Hydroxypimelyl-CoA + H+  (cytoplasm)
   Genes: HK35_RS06260

42. 4-hydroxy-5-phenyltetrahydro-1,3-oxazin-2-one:NAD+ oxidoreductase
   4-Hydroxy-5-phenyltetrahydro-1,3-oxazin-2-one + NAD+ ⇌ 5-Phenyl-1,3-oxazinane-2,4-dione + H+ + NADH  (cytoplasm)
   Genes: WP_002904422.1 or HK35_RS25980 or HK35_RS04320 or HK35_RS0127080 or HK35_RS08320 or WP_004151427.1 or WP_004151164.1 or WP_002901258.1 or HK35_RS07990 or WP_002901714.1 or HK35_RS10115 or WP_002886990.1 or HK35_RS23010 or WP_004151585.1

43. 3-Isopropylbut-3-enoyl-CoA thioesterase
   3-Isopropylbut-3-enoyl-CoA + H2O ⇌ 3-Isopropylbut-3-enoic acid + CoA + 2 H+  (cytoplasm)
   Genes: HK35_RS00265 or WP_004151123.1

44. 4-isopropylbenzoate:oxygen 2,3-oxidoreductase
   H+ + NADH + O2 + p-Cumate → cis-2,3-Dihydroxy-2,3-dihydro-p-cumate + NAD+  (cytoplasm)
   Genes: HK35_RS01450

45. 4-Isopropenyl-2-oxy-cyclohexanecarboxyl-CoA Hydrolase
   4-Isopropenyl-2-ketocyclohexane-1-carboxyl-CoA + H2O ⇌ 3-Isopropenylpimelyl-CoA + H+  (cytoplasm)
   Genes: HK35_RS06260

46. 2-Ketocyclohexane-1-carboxyl-CoA Hydrolase
   2-Oxocyclohexane-1-carbonyl-CoA + H2O ⇌ 2 H+ + Pimeloyl-CoA  (cytoplasm)
   Genes: WP_004151123.1 or HK35_RS00265

47. ATP:5-methyldeoxycytidine-5-phosphate phosphotransferase
   ATP + Deoxy-5-methylcytidylate ⇌ 5-Methyldeoxycytidine diphosphate + ADP  (cytoplasm)
   Genes: WP_002889306.1

48. 3-Methylsalicylaldehyde: NAD+ Oxidoreductase
   H2O + 2-Hydroxy-3-methylbenzaldehyde + NAD+ ⇌ 3-Methylsalicylate + 2 H+ + NADH  (cytoplasm)
   Genes: WP_004884666.1 or WP_002913227.1 or HK35_RS23630 or WP_002920570.1 or HK35_RS21435

49. narbomycin,reduced ferredoxin:oxygen oxidoreductase (pikromycin-forming)
   H+ + NADPH + Narbomycin + O2 → H2O + NADP+ + Pikromycin  (cytoplasm)
   Genes: WP_004151384.1

50. 1-Naphthaldehyde: NAD+ Oxidoreductase
   1-Naphthaldehyde + H2O + NAD+ ⇌ alpha-Naphthoic acid + 2 H+ + NADH  (cytoplasm)
   Genes: WP_002913227.1 or WP_002920570.1 or HK35_RS23630 or HK35_RS21435 or WP_004884666.1

51. 1-Naphthoate Reductase
   alpha-Naphthoic acid + H+ + NADH + O2 → cis-1,2-Dihydroxy-1,2-dihydro-8-carboxynaphthalene + NAD+  (cytoplasm)
   Genes: HK35_RS01450

52. 2-Naphthaldehyde: NAD+ Oxidoreductase
   2-Naphthaldehyde + H2O + NAD+ ⇌ beta-Naphthoic acid + 2 H+ + NADH  (cytoplasm)
   Genes: WP_004884666.1 or WP_002913227.1 or HK35_RS23630 or WP_002920570.1 or HK35_RS21435

53. 6-Oxo-2-hydroxy-7-(4-chlorophenyl)-3,8,8-trichloroocta-2E,4E,7E-trienoate hydrolase
   6-Oxo-2-hydroxy-7-(4-chlorophenyl)-3,8,8-trichloroocta-2E,4E,7E- trienoate + H2O ⇌ 2-(4-Chlorophenyl)-3,3-dichloropropenoate + H+ + 2-Hydroxy-3-chloropenta-2,4-dienoate  (cytoplasm)
   Genes: HK35_RS06260

54. o-Toluate Reductase
   2-Methylbenzoic acid + H+ + NADH + O2 → 1,2-Dihydroxy-6-methylcyclohexa-3,5-dienecarboxylate + NAD+  (cytoplasm)
   Genes: HK35_RS01450

55. Penicillin hydrolase
   H2O + Penicillin ⇌ H+ + Penicilloic acid  (cytoplasm)
   Genes: HK35_RS18310 or HK35_RS05095 or HK35_RS00125

56. Penicillin G Hydrolase
   H2O + Penicillin G → Benzylpenicilloic acid + H+  (cytoplasm)
   Genes: HK35_RS00125 or HK35_RS05095 or HK35_RS18310

57. Paraoxon Hydrolase
   H2O + Paraoxon ⇌ 4-nitrophenolate + Diethylphosphoric acid + H+  (cytoplasm)
   Genes: WP_002923203.1 or HK35_RS08910

58. Parathion Hydrolase
   H2O + Parathion ⇌ 4-nitrophenolate + Diethylthiophosphoric acid + H+  (cytoplasm)
   Genes: HK35_RS08910 or WP_002923203.1

59. 2-phenyl-1,3-propanediol monocarbamate:NAD+ oxidoreductase
   2-Phenyl-1,3-propanediol monocarbamate + NAD+ ⇌ 3-Carbamoyl-2-phenylpropionaldehyde + H+ + NADH  (cytoplasm)
   Genes: HK35_RS23010 or WP_004151585.1 or WP_002901714.1 or HK35_RS10115 or WP_002886990.1 or HK35_RS07990 or WP_002901258.1 or WP_004151164.1 or WP_004151427.1 or HK35_RS08320 or HK35_RS0127080 or HK35_RS04320 or HK35_RS25980 or WP_002904422.1

60. Styrene-oxide isomerase
   Styrene oxide ⇌ phenylacetaldehyde  (cytoplasm)
   Genes: WP_002915711.1

61. Styrene Reductase
   H+ + NADH + O2 + Styrene → NAD+ + Styrene cis-glycol  (cytoplasm)
   Genes: HK35_RS01450

62. 1,2,4-Trichlorobenzene Reductase
   H+ + NADH + O2 + Trichlorobenzene A → NAD+ + 3,4,6-Trichloro-cis-1,2-dihydroxycyclohexa-3,5-diene  (cytoplasm)
   Genes: HK35_RS01450

63. trans-3-Chloro-2-propene-1-ol:NAD+ oxidoreductase
   NAD+ + trans-3-Chloro-2-propene-1-ol ⇌ H+ + NADH + trans-3-Chloroallyl aldehyde  (cytoplasm)
   Genes: HK35_RS23010 or WP_004151585.1 or WP_002901714.1 or WP_002886990.1 or HK35_RS10115 or HK35_RS07990 or WP_002901258.1 or WP_004151164.1 or HK35_RS08320 or WP_004151427.1 or HK35_RS0127080 or HK35_RS04320 or HK35_RS25980 or WP_002904422.1

64. toluene, ferredoxin:oxygen oxidoreductase
   Hydroxymethylbenzene|Phenylcarbinol|Phenylmethanol|Benzenemethanol|alpha-Hydroxytoluene|Benzyl alcohol + Oxidized ferredoxin + H2O ⇌ Reduced ferredoxin + O2 + Toluene  (cytoplasm)
   Genes: WP_004151219.1

65. 6-thioinosine 5-monophosphate:NAD+ oxidoreductase
   6-Thioinosine 5-monophosphate + H2O + NAD+ ⇌ 6-Thioxanthine 5-monophosphate + H+ + NADH  (cytoplasm)
   Genes: WP_004151980.1

66. toluene-4-sulfonate,NADH:oxygen oxidoreductase (3,4-hydroxylating, sulfite-forming)
   NADH + O2 + Toluene-4-sulfonate → 4-Methylcatechol + NAD+ + Sulfite  (cytoplasm)
   Genes: HK35_RS01450

67. Toluate Reductase
   H+ + NADPH + O2 + Toluate → cis-1,2-Dihydroxy-4-methylcyclohexa-3,5-diene-1-carboxylate + NADP+  (cytoplasm)
   Genes: HK35_RS01450

68. ATP:viomycin O-phosphotransferase
   ATP + Viomycin ⇌ ADP + H+ + O-Phosphoviomycin  (cytoplasm)
   Genes: HK35_RS17725 or WP_002884819.1

Genes: WP_004151219.1, HK35_RS04320, HK35_RS25980, WP_002904422.1, WP_004151164.1, HK35_RS0127080, WP_004151427.1, HK35_RS08320, HK35_RS07990, WP_002901258.1, WP_004151585.1, HK35_RS23010, WP_002901714.1, WP_002886990.1, HK35_RS10115, WP_004884666.1, WP_002913227.1, HK35_RS23630, WP_002920570.1, HK35_RS21435, WP_004152217.1, WP_002914076.1, HK35_RS22220, HK35_RS01450, WP_002883417.1, HK35_RS08470, WP_002906551.1, WP_002883383.1, HK35_RS16270, HK35_RS07680, HK35_RS18310, HK35_RS05095, HK35_RS00125, HK35_RS19755, WP_002904788.1, WP_004151217.1, WP_002915158.1, WP_004149616.1, WP_004197968.1, HK35_RS06380, HK35_RS15480, WP_002913213.1, HK35_RS22570, HK35_RS01460, HK35_RS24885, HK35_RS03895, WP_004151836.1, HK35_RS06260, WP_004151123.1, HK35_RS00265, WP_002889306.1, WP_004151384.1, WP_002923203.1, HK35_RS08910, WP_002915711.1, WP_004151980.1, HK35_RS17725, WP_002884819.1